One subsystem of AGORA2 Streptococcus mutans 4VF1, a genome-scale metabolic model of Streptococcus mutans 4VF1, version 2.01: 5 reactions and 9 genes.

- (S)-2-Acetolactate + H+ => (R)-Acetoin + CO2 in the cytosol. acetolactate decarboxylase (EC 4.1.1.5), encoded by budA [WP_002263093.1] or SMU36_RS03325.
- (R)-Acetoin + CoA + NAD+ <=> Acetaldehyde + Acetyl-CoA + H+ + NADH in the cytosol. acetoin dehydrogenase complex (EC 2.3.1.190), encoded by SMU36_RS01980 and SMU36_RS01985 and SMU36_RS00665 and SMU36_RS00165.
- R R 2 3 Butanediol + NAD+ <=> (R)-Acetoin + H+ + NADH in the cytosol. R R butanediol dehydrogenase (EC 1.1.1.4), encoded by SMU36_RS01750.
- crotonoyl-CoA(4-) + H+ + NADH <=> Butanoyl-CoA + NAD+ in the cytosol. acyl-CoA dehydrogenase (butanoyl-CoA) (EC 1.3.8.1), encoded by SMU36_RS06590.
- H2O + NAD+ + Succinic semialdehyde <=> 2 H+ + NADH + Succinate in the cytosol. succinate-semialdehyde dehydrogenase (NAD), reversible (EC 1.2.1.16, 1.2.1.24), encoded by SMU36_RS08760.

Subsystem: Butanoate metabolism